KBase model GCF_001586215.1: Methane metabolism
Organism: Corynebacterium simulans
3 reactions and 3 genes.
The model file names no subsystems; reactions are grouped by the subsystem or pathway that their identifiers have in BiGG, VMH, KEGG or MetaCyc, so a group may be only a fragment of its pathway.

- ATP + D-fructose-6-phosphate <=> ADP + H+ + D-fructose-1,6-bisphosphate in the cytosol. ATP:D-fructose-6-phosphate 1-phosphotransferase (EC 2.7.1.11), encoded by WM42_RS01135.
- H2O + D-fructose-1,6-bisphosphate => Phosphate + D-fructose-6-phosphate in the cytosol. D-Fructose-1,6-bisphosphate 1-phosphohydrolase (EC 3.1.3.11), encoded by WM42_RS02075.
- D-fructose-1,6-bisphosphate <=> Glycerone-phosphate + Glyceraldehyde3-phosphate in the cytosol. D-fructose-1,6-bisphosphate D-glyceraldehyde-3-phosphate-lyase (glycerone-phosphate-forming) (EC 4.1.2.13), encoded by WM42_RS08220.